Caulobacter_AP07_pacbio.gbk_genome_proteins_newids (pranjan77/syncom_tests): Histidine metabolism
Organism: an organism or community that the file does not name
3 reactions and 1 gene.
The model file names no subsystems; reactions are grouped by the subsystem or pathway that their identifiers have in BiGG, VMH, KEGG or MetaCyc, so a group may be only a fragment of its pathway.

reaction | equation | compartment | EC | gene rule | PMID
ALLTAHr: Allantoate amidinohydrolase  reversible | Allantoate + H2O <-> (-)-Ureidoglycolate + Urea | cytosol | 3.5.3.4 | - | -
ASLP | L-Aspartate + CO2 + Ammonium <-> N-Carbamoyl-L-aspartate + H2O + 2 H+ | cytosol | - | - | -
PRPPS: Phosphoribosylpyrophosphate synthetase | ATP + Alpha-D-Ribose 5-phosphate <-> AMP + H+ + 5-Phospho-alpha-D-ribose 1-diphosphate | cytosol | 2.7.6.1 | Caulobacter_AP07_pacbio_PROKKA_03352 | -